A KEGG organism pathway
Organism: Marinobacter sp. Arc7-DN-1 (Prokaryotes > Bacteria > other Gammaproteobacteria > Marinobacter)
Genes are placed on KEGG's reference pathway by orthology. The organism may not use every step.

[Reaction sequence 1]
Step 1: Carbamoyl phosphate + L-Ornithine => L-Citrulline. Carbamoyl phosphate + L-Ornithine <=> Orthophosphate + L-Citrulline (R01398, EC 2.1.3.3). Catalysed by ornithine carbamoyltransferase: D0851_13950, argF (D0851_17515).
Step 2: L-Citrulline + L-Aspartate => N-(L-Arginino)succinate. ATP + L-Citrulline + L-Aspartate <=> AMP + Diphosphate + N-(L-Arginino)succinate (R01954, EC 6.3.4.5). Catalysed by argininosuccinate synthase: D0851_05175.
Step 3: N-(L-Arginino)succinate => L-Arginine + Fumarate. N-(L-Arginino)succinate <=> Fumarate + L-Arginine (R01086, EC 4.3.2.1). Catalysed by argininosuccinate lyase: argH (D0851_14935).

[Reaction sequence 2 (genes listed for only part of it)]
Step 1: L-Glutamate => N-Acetyl-L-glutamate. Acetyl-CoA + L-Glutamate <=> CoA + N-Acetyl-L-glutamate (R00259, EC 2.3.1.1). Catalysed by glutamate N-acetyltransferase / amino-acid N-acetyltransferase: argJ (D0851_16690); amino-acid N-acetyltransferase: D0851_10575.
Step 2: N-Acetyl-L-glutamate => N-Acetyl-L-glutamate 5-phosphate. ATP + N-Acetyl-L-glutamate <=> ADP + N-Acetyl-L-glutamate 5-phosphate (R02649, EC 2.7.2.8). Catalysed by acetylglutamate kinase: argB (D0851_10590).
Step 3: N-Acetyl-L-glutamate 5-phosphate => N-Acetyl-L-glutamate 5-semialdehyde. N-Acetyl-L-glutamate 5-semialdehyde + Orthophosphate + NADP+ <=> N-Acetyl-L-glutamate 5-phosphate + NADPH + H+ (R03443, EC 1.2.1.38). Catalysed by N-acetyl-gamma-glutamyl-phosphate reductase: D0851_15475.
Step 4: N-Acetyl-L-glutamate 5-semialdehyde => N-Acetylornithine. Reaction R02283. No gene is listed for this step.
Step 5: N-Acetylornithine + Carbamoyl phosphate => N-Acetyl-L-citrulline. Reaction R07245. No gene is listed for this step.
Step 6: N-Acetyl-L-citrulline => L-Citrulline. N-Acetyl-L-citrulline + H2O <=> Acetate + L-Citrulline (R09107, EC 3.5.1.16). Catalysed by acetylornithine deacetylase: D0851_10580.
Step 7: L-Citrulline + L-Aspartate => N-(L-Arginino)succinate. Reaction R01954 (D0851_05175), as in step 2 of reaction sequence 1.
Step 8: N-(L-Arginino)succinate => L-Arginine + Fumarate. Reaction R01086 (argH), as in step 3 of reaction sequence 1.

[Reaction sequence 3 (genes listed for only part of it)]
Step 1: L-Glutamate => N-Acetyl-L-glutamate. Reaction R00259 (argJ, D0851_10575), as in step 1 of reaction sequence 2.
Step 2: N-Acetyl-L-glutamate => N-Acetyl-L-glutamate 5-phosphate. Reaction R02649 (argB), as in step 2 of reaction sequence 2.
Step 3: N-Acetyl-L-glutamate 5-phosphate => N-Acetyl-L-glutamate 5-semialdehyde. Reaction R03443 (D0851_15475), as in step 3 of reaction sequence 2.
Step 4: N-Acetyl-L-glutamate 5-semialdehyde => N-Acetylornithine. Reaction R02283. No gene is listed for this step.
Step 5: N-Acetylornithine => L-Ornithine. N-Acetylornithine + H2O <=> Acetate + L-Ornithine (R00669, EC 3.5.1.16). Catalysed by acetylornithine deacetylase: D0851_10580. Alternatively: N-Acetylornithine + L-Glutamate <=> L-Ornithine + N-Acetyl-L-glutamate (R02282, EC 2.3.1.35). Catalysed by glutamate N-acetyltransferase / amino-acid N-acetyltransferase: argJ.

[Reaction sequence 4 (genes listed for only part of it)]
Step 1: Ammonia => L-Glutamine. ATP + L-Glutamate + Ammonia <=> ADP + Orthophosphate + L-Glutamine (R00253, EC 6.3.1.2). Catalysed by glutamine synthetase: glnT (D0851_09830), D0851_15895, D0851_18300.
Step 2: L-Glutamine => Carbamoyl phosphate. 2 ATP + L-Glutamine + HCO3- + H2O <=> 2 ADP + Orthophosphate + L-Glutamate + Carbamoyl phosphate (R00575, EC 6.3.5.5). Catalysed by carbamoyl-phosphate synthase large subunit: D0851_09390; carbamoyl-phosphate synthase small subunit: D0851_09395.
Step 3: Carbamoyl phosphate => L-Citrulline. Reaction R01398 (D0851_13950, argF), as in step 1 of reaction sequence 1.
Step 4: L-Citrulline => N-(L-Arginino)succinate. Reaction R01954 (D0851_05175), as in step 2 of reaction sequence 1.
Step 5: N-(L-Arginino)succinate => L-Arginine. Reaction R01086 (argH), as in step 3 of reaction sequence 1.
Step 6: L-Arginine => CO2 + Ammonia. Reaction R13308. No gene is listed for this step.

[Further reactions]
- L-Glutamate <=> Ammonia. L-Glutamate + NAD+ + H2O <=> 2-Oxoglutarate + Ammonia + NADH + H+ (R00243, EC 1.4.1.2). Catalysed by glutamate dehydrogenase: D0851_12850; glutamate dehydrogenase: D0851_04590, D0851_06840.
- Ammonia <=> Carbamoyl phosphate. ATP + Ammonia + HCO3- <=> ADP + Carbamoyl phosphate + H2O (R00150, EC 2.7.2.2). Catalysed by carbamate kinase: arcC (D0851_13955).
- L-Arginine <=> L-Citrulline. L-Arginine + H2O <=> L-Citrulline + Ammonia (R00552, EC 3.5.3.6). Catalysed by arginine deiminase: D0851_13945.
- L-Glutamine => Ammonia. L-Glutamine + H2O <=> L-Glutamate + Ammonia (R00256, EC 6.3.5.5). Catalysed by carbamoyl-phosphate synthase large subunit: D0851_09390; carbamoyl-phosphate synthase small subunit: D0851_09395.
- Urea <=> Urea-1-carboxylate. ATP + Urea + HCO3- <=> ADP + Orthophosphate + Urea-1-carboxylate (R00774, EC 6.3.4.6). Catalysed by urea/guanidine carboxylase: D0851_07780, D0851_07785, uca (D0851_09810).
- Urea-1-carboxylate => CO2. Urea-1-carboxylate + H2O <=> 2 CO2 + 2 Ammonia (R00005, EC 3.5.1.54). Catalysed by allophanate hydrolase: atzF (D0851_07775).
- Urea => Ammonia + HCO3-. Urea + 2 H2O <=> HCO3- + 2 Ammonia (R13420, EC 3.5.1.5). Catalysed by urease subunit alpha: ureC (D0851_07730); urease subunit beta: D0851_07735; urease subunit gamma: ureA (D0851_07740).
- 2-Oxoglutarate => L-Glutamate. L-Alanine + 2-Oxoglutarate <=> Pyruvate + L-Glutamate (R00258, EC 2.6.1.2). Catalysed by alanine-synthesizing transaminase: D0851_03760.
- 2-Oxoglutarate => L-Glutamate. L-Aspartate + 2-Oxoglutarate <=> Oxaloacetate + L-Glutamate (R00355, EC 2.6.1.1). Catalysed by aspartate aminotransferase: D0851_00300, D0851_10370.

Name of this pathway: Arginine biosynthesis - Marinobacter sp. Arc7-DN-1
KEGG pathway mara00220
Class: Metabolism > Amino acid metabolism

[Modules complete in this genome]
- Arginine biosynthesis, ornithine => arginine (M00844)
